One subsystem of Lactobacillus plantarum strain Nizo2877 (Tjmoutinho/Lactobacillus), a genome-scale metabolic model of Lactiplantibacillus plantarum: 21 reactions and 28 genes.
The model file names no subsystems; reactions are grouped by the subsystem or pathway that their identifiers have in BiGG, VMH, KEGG or MetaCyc, so a group may be only a fragment of its pathway.

reaction | equation | compartment | EC | gene rule | PMID
ATP:L-aspartate 4-phosphotransferase | ATP + L-Aspartate <=> ADP + 4-Phospho-L-aspartate | cytosol | 2.7.2.4 | (1590_._155_._peg_._1553 or 1590_._155_._peg_._1852) or 1590_._155_._peg_._758 | -
L-Aspartate-4-semialdehyde:NADP+ oxidoreductase (phosphorylating) | NADPH + H+ + 4-Phospho-L-aspartate => NADP + Phosphate + L-Aspartate4-semialdehyde | cytosol | 1.2.1.11 | 1590_._155_._peg_._2109 or 1590_._155_._peg_._2109 | -
L-Homoserine:NAD+ oxidoreductase | NAD + L-Homoserine <=> NADH + H+ + L-Aspartate4-semialdehyde | cytosol | 1.1.1.3 | (1590_._155_._peg_._1238 or 1590_._155_._peg_._2137) or (1590_._155_._peg_._1238 or 1590_._155_._peg_._2137) | -
L-Homoserine:NADP+ oxidoreductase | NADP + L-Homoserine <=> NADPH + H+ + L-Aspartate4-semialdehyde | cytosol | 1.1.1.3 | (1590_._155_._peg_._1238 or 1590_._155_._peg_._2137) or (1590_._155_._peg_._1238 or 1590_._155_._peg_._2137) | -
ATP:(R)-glycerate 3-phosphotransferase | ATP + Glycerate <=> ADP + H+ + 3-Phosphoglycerate | cytosol | 2.7.1.31 | 1590_._155_._peg_._818 | -
3-Phospho-D-glycerate:NAD+ 2-oxidoreductase | NAD + 3-Phosphoglycerate <=> NADH + H+ + 3-Phosphonooxypyruvate | cytosol | 1.1.1.95 | 1590_._155_._peg_._1935 or 1590_._155_._peg_._485 | -
3-Phosphoserine:2-oxoglutarate aminotransferase | 2-Oxoglutarate + phosphoserine <=> L-Glutamate + 3-Phosphonooxypyruvate | cytosol | 2.6.1.52 | 1590_._155_._peg_._486 | -
D-Glycerate:NADP+ 2-oxidoreductase | NADP + Glycerate <=> NADPH + H+ + Hydroxypyruvate | cytosol | 1.1.1.79, 1.1.1.81 | 1590_._155_._peg_._1377 or 1590_._155_._peg_._1377 | -
D-Glycerate:NAD+ 2-oxidoreductase | NAD + Glycerate <=> NADH + H+ + Hydroxypyruvate | cytosol | 1.1.1.26, 1.1.1.29, 1.1.1.81 | 1590_._155_._peg_._1377 or 1590_._155_._peg_._1377 or 1590_._155_._peg_._1377 | -
ATP:L-homoserine O-phosphotransferase | ATP + L-Homoserine <=> ADP + H+ + O-Phospho-L-homoserine | cytosol | 2.7.1.39 | 1590_._155_._peg_._1239 | -
O-phospho-L-homoserine phosphate-lyase (adding water;L-threonine-forming) | H2O + O-Phospho-L-homoserine => Phosphate + L-Threonine | cytosol | 4.2.3.1, 4.2.99.2 | 1590_._155_._peg_._1962 | -
L-Arginine:glycine amidinotransferase | Glycine + L-Arginine <=> Ornithine + Glycocyamine | cytosol | 2.1.4.1 | 1590_._155_._peg_._183 | -
rxn12191 | NADP + Choline <=> NADPH + H+ + Betaine aldehyde | cytosol | 1.1.1.-, 1.1.1.1 | 1590_._155_._peg_._1003 or 1590_._155_._peg_._1163 or 1590_._155_._peg_._2675 or 1590_._155_._peg_._291 or 1590_._155_._peg_._592 | -
choline dehydrogenase | NAD + Choline <=> NADH + H+ + Betaine aldehyde | cytosol | 1.1.1.1 | 1590_._155_._peg_._1003 or 1590_._155_._peg_._1163 or 1590_._155_._peg_._2675 or 1590_._155_._peg_._291 or 1590_._155_._peg_._592 | -
L-cystathionine cysteine-lyase (deaminating; 2-oxobutanoate-forming) | H2O + Cystathionine => NH3 + L-Cysteine + 2-Oxobutyrate | cytosol | 4.4.1.1 | 1590_._155_._peg_._525 | -
L-serine hydro-lyase (adding hydrogen sulfide, L-cysteine-forming) | L-Serine + H+ + H2S <=> H2O + L-Cysteine | cytosol | 4.2.1.22 | 1590_._155_._peg_._526 | -
D-serine ammonia-lyase | D-Serine => NH3 + Pyruvate | cytosol | 4.3.1.18 | 1590_._155_._peg_._1947 | -
L-serine ammonia-lyase | L-Serine => NH3 + Pyruvate | cytosol | 4.2.1.13, 4.3.1.17, 4.3.1.19 | 1590_._155_._peg_._731 and 1590_._155_._peg_._732 | -
5,10-Methylenetetrahydrofolate:glycine hydroxymethyltransferase | H2O + Glycine + 5-10-Methylenetetrahydrofolate <=> L-Serine + Tetrahydrofolate | cytosol | 2.1.2.1 | 1590_._155_._peg_._1788 | -
L-serine hydro-lyase [adding 1-C-(indol-3-yl)glycerol 3-phosphate; L-tryptophan and glyceraldehyde-3-phosphate-forming] | L-Serine + Indoleglycerol phosphate => H2O + L-Tryptophan + Glyceraldehyde3-phosphate | cytosol | 4.2.1.20 | 1590_._155_._peg_._2668 and 1590_._155_._peg_._2669 | -
S-aminomethyldihydrolipoylprotein:(6S)-tetrahydrofolate aminomethyltransferase (ammonia-forming) | Tetrahydrofolate + S-Aminomethyldihydrolipoylprotein => NH3 + 5-10-Methylenetetrahydrofolate + Dihydrolipolprotein | cytosol | 2.1.2.10 | 1590_._155_._peg_._1997 | -

Subsystem: Glycine, serine and threonine metabolism